Lactobacillus collinoides strain 237 (Tjmoutinho/Lactobacillus): Methane metabolism
Organism: Secundilactobacillus collinoides
3 reactions and 4 genes.
The model file names no subsystems; reactions are grouped by the subsystem or pathway that their identifiers have in BiGG, VMH, KEGG or MetaCyc, so a group may be only a fragment of its pathway.

1. (2R)-O-phospho-3-sulfolactate sulfo-lyase, EC 4.4.1.19
   Phosphoenolpyruvate + Sulfite → (2R)-Phosphosulfolactate  (cytosol)
   Genes: 33960_._6_._peg_._2577

2. D-arabino-hex-3-ulose-6-phosphate isomerase, EC 5.3.1.27
   D-arabino-6-Phospho-hex-3-ulose ⇌ D-fructose-6-phosphate  (cytosol)
   Genes: 33960_._6_._peg_._296

3. ATP:D-fructose-6-phosphate 1-phosphotransferase, EC 2.7.1.11
   ATP + D-fructose-6-phosphate ⇌ ADP + H+ + D-fructose-1,6-bisphosphate  (cytosol)
   Genes: 33960_._6_._peg_._1079 or 33960_._6_._peg_._2838